A KEGG organism pathway
Organism: Alysiella crassa (Prokaryotes > Bacteria > Betaproteobacteria > Alysiella)
Projected from a reference pathway through KEGG orthologs, so not all of it need apply to this organism.

## Reaction sequence 1
1. Oxaloacetate + Propanoyl-CoA <=> 2-Methylcitrate. 2-Methylcitrate + CoA <=> Propanoyl-CoA + Oxaloacetate + H2O (R00931, EC 2.3.3.5). Catalysed by 2-methylcitrate synthase: prpC (LVJ80_03085).
2. 2-Methylcitrate <=> 2-Methyl-trans-aconitate. 2-Methylcitrate <=> 2-Methyl-trans-aconitate + H2O (R11263, EC 4.2.1.117). Catalysed by 2-methylcitrate dehydratase (2-methyl-trans-aconitate forming): acnD (LVJ80_03045).
3. 2-Methyl-trans-aconitate <=> (Z)-But-2-ene-1,2,3-tricarboxylate (R11264, EC 5.3.3.-). Catalysed by 2-methylaconitate isomerase: prpF (LVJ80_03610).
4. (Z)-But-2-ene-1,2,3-tricarboxylate <=> (2S,3R)-3-Hydroxybutane-1,2,3-tricarboxylate. (2S,3R)-3-Hydroxybutane-1,2,3-tricarboxylate <=> (Z)-But-2-ene-1,2,3-tricarboxylate + H2O (R04425, EC 4.2.1.99). Catalysed by aconitate hydratase 2 / 2-methylisocitrate dehydratase: acnB (LVJ80_09550).
5. (2S,3R)-3-Hydroxybutane-1,2,3-tricarboxylate <=> Succinate. (2S,3R)-3-Hydroxybutane-1,2,3-tricarboxylate <=> Pyruvate + Succinate (R00409, EC 4.1.3.30). Catalysed by methylisocitrate lyase: prpB (LVJ80_03095).
6. Succinate <=> Fumarate. Quinone + Succinate <=> Hydroquinone + Fumarate (R02164, EC 1.3.5.1). Catalysed by succinate dehydrogenase flavoprotein subunit: sdhA (LVJ80_07885); succinate dehydrogenase iron-sulfur subunit: LVJ80_07880; succinate dehydrogenase cytochrome b subunit: sdhC (LVJ80_07895); succinate dehydrogenase membrane anchor subunit: sdhD (LVJ80_07890).
7. Fumarate <=> (S)-Malate. (S)-Malate <=> Fumarate + H2O (R01082, EC 4.2.1.2). Catalysed by fumarate hydratase, class I: LVJ80_01055.
8. (S)-Malate <=> Oxaloacetate. (S)-Malate + Quinone <=> Oxaloacetate + Hydroquinone (R00361, EC 1.1.5.4). Catalysed by malate dehydrogenase (quinone): mqo (LVJ80_10940).

## Reaction sequence 2
1. beta-D-Glucose 6-phosphate <=> D-Glucono-1,5-lactone 6-phosphate. beta-D-Glucose 6-phosphate + NADP+ <=> D-Glucono-1,5-lactone 6-phosphate + NADPH + H+ (R02736, EC 1.1.1.363, 1.1.1.49). Catalysed by glucose-6-phosphate 1-dehydrogenase: zwf (LVJ80_01335). Alternatively: beta-D-Glucose 6-phosphate + NAD+ <=> D-Glucono-1,5-lactone 6-phosphate + NADH + H+ (R10907, EC 1.1.1.363). Catalysed by glucose-6-phosphate 1-dehydrogenase: zwf.
2. D-Glucono-1,5-lactone 6-phosphate <=> 6-Phospho-D-gluconate. D-Glucono-1,5-lactone 6-phosphate + H2O <=> 6-Phospho-D-gluconate (R02035, EC 3.1.1.31). Catalysed by 6-phosphogluconolactonase: pgl (LVJ80_01355).
3. 6-Phospho-D-gluconate <=> D-Ribulose 5-phosphate. 6-Phospho-D-gluconate + NADP+ <=> D-Ribulose 5-phosphate + CO2 + NADPH + H+ (R01528, EC 1.1.1.44). Catalysed by 6-phosphogluconate dehydrogenase: gnd (LVJ80_02070). Alternatively: 6-Phospho-D-gluconate + NAD+ <=> D-Ribulose 5-phosphate + CO2 + NADH + H+ (R10221, EC 1.1.1.343). Catalysed by 6-phosphogluconate dehydrogenase: gnd.

## Reaction sequence 3
1. beta-D-Glucose 6-phosphate <=> D-Glucono-1,5-lactone 6-phosphate. Reaction R02736 (zwf), as in step 1 of reaction sequence 2.
2. D-Glucono-1,5-lactone 6-phosphate <=> 6-Phospho-D-gluconate. Reaction R02035 (pgl), as in step 2 of reaction sequence 2.
3. 6-Phospho-D-gluconate <=> 2-Dehydro-3-deoxy-6-phospho-D-gluconate. 6-Phospho-D-gluconate <=> 2-Dehydro-3-deoxy-6-phospho-D-gluconate + H2O (R02036, EC 4.2.1.12). Catalysed by phosphogluconate dehydratase: edd (LVJ80_01625).
4. 2-Dehydro-3-deoxy-6-phospho-D-gluconate <=> D-Glyceraldehyde 3-phosphate + Pyruvate (R05605, EC 4.1.2.14). Catalysed by 2-dehydro-3-deoxyphosphogluconate aldolase / (4S)-4-hydroxy-2-oxoglutarate aldolase: LVJ80_01155.

## Reaction sequence 4
1. Acetyl-CoA <=> Acetyl phosphate. Acetyl-CoA + Orthophosphate <=> CoA + Acetyl phosphate (R00230, EC 2.3.1.8). Catalysed by phosphate acetyltransferase: pta (LVJ80_08695).
2. Acetyl phosphate <=> Acetate. ATP + Acetate <=> ADP + Acetyl phosphate (R00315, EC 2.7.2.1). Catalysed by acetate kinase: LVJ80_11575.

## Reaction sequence 5 (genes listed for only part of it)
1. beta-D-Glucose 6-phosphate <=> D-Glucono-1,5-lactone 6-phosphate. Reaction R02736 (zwf), as in step 1 of reaction sequence 2. Alternatively: Reaction R10907 (zwf), as in step 1 of reaction sequence 2.
2. D-Glucono-1,5-lactone 6-phosphate <=> 6-Phospho-D-gluconate. Reaction R02035 (pgl), as in step 2 of reaction sequence 2.
3. 6-Phospho-D-gluconate <=> D-Ribulose 5-phosphate. Reaction R01528 (gnd), as in step 3 of reaction sequence 2. Alternatively: Reaction R10221 (gnd), as in step 3 of reaction sequence 2.
4. D-Ribulose 5-phosphate <=> D-Xylulose 5-phosphate (R01529, EC 5.1.3.1). Catalysed by ribulose-phosphate 3-epimerase: rpe (LVJ80_09310).
5. From the product of step 3: D-Ribulose 5-phosphate <=> D-Ribose 5-phosphate. Reaction R01056. No gene is listed for this step.
6. D-Ribose 5-phosphate + D-Xylulose 5-phosphate <=> Sedoheptulose 7-phosphate + D-Glyceraldehyde 3-phosphate. Sedoheptulose 7-phosphate + D-Glyceraldehyde 3-phosphate <=> D-Ribose 5-phosphate + D-Xylulose 5-phosphate (R01641, EC 2.2.1.1). Catalysed by transketolase: tkt (LVJ80_09585).
7. Sedoheptulose 7-phosphate + D-Glyceraldehyde 3-phosphate <=> D-Erythrose 4-phosphate + D-Fructose 6-phosphate (R08575, EC 2.2.1.2). Catalysed by transaldolase: tal (LVJ80_05570).
8. D-Erythrose 4-phosphate + D-Xylulose 5-phosphate <=> D-Fructose 6-phosphate + D-Glyceraldehyde 3-phosphate. D-Fructose 6-phosphate + D-Glyceraldehyde 3-phosphate <=> D-Erythrose 4-phosphate + D-Xylulose 5-phosphate (R01067, EC 2.2.1.1). Catalysed by transketolase: tkt.
9. D-Fructose 6-phosphate <=> alpha-D-Glucose 6-phosphate. alpha-D-Glucose 6-phosphate <=> D-Fructose 6-phosphate (R13199, EC 5.3.1.9). Catalysed by glucose-6-phosphate isomerase: pgi (LVJ80_01350).
10. alpha-D-Glucose 6-phosphate <=> beta-D-Glucose 6-phosphate (R02739, EC 5.3.1.9). Catalysed by glucose-6-phosphate isomerase: pgi.

## Reaction sequence 6 (genes listed for only part of it)
1. CO2 + D-Ribulose 1,5-bisphosphate <=> 3-Phospho-D-glycerate. Reaction R00024. No gene is listed for this step.
2. 3-Phospho-D-glycerate <=> 3-Phospho-D-glyceroyl phosphate. ATP + 3-Phospho-D-glycerate <=> ADP + 3-Phospho-D-glyceroyl phosphate (R01512, EC 2.7.2.3). Catalysed by phosphoglycerate kinase: LVJ80_05360.
3. 3-Phospho-D-glyceroyl phosphate <=> D-Glyceraldehyde 3-phosphate. D-Glyceraldehyde 3-phosphate + Orthophosphate + NAD+ <=> 3-Phospho-D-glyceroyl phosphate + NADH + H+ (R01061, EC 1.2.1.12). Catalysed by glyceraldehyde 3-phosphate dehydrogenase (phosphorylating): gap (LVJ80_01980).
4. D-Glyceraldehyde 3-phosphate <=> Glycerone phosphate (R01015, EC 5.3.1.1). Catalysed by triosephosphate isomerase (TIM): tpiA (LVJ80_04975).
5. D-Glyceraldehyde 3-phosphate + Glycerone phosphate <=> D-Fructose 1,6-bisphosphate. D-Fructose 1,6-bisphosphate <=> Glycerone phosphate + D-Glyceraldehyde 3-phosphate (R01068, EC 4.1.2.13). Catalysed by fructose-bisphosphate aldolase, class II: fba (LVJ80_13680).
6. D-Fructose 1,6-bisphosphate <=> D-Fructose 6-phosphate. Reaction R00762. No gene is listed for this step.
7. D-Fructose 6-phosphate + D-Glyceraldehyde 3-phosphate <=> D-Erythrose 4-phosphate + D-Xylulose 5-phosphate. Reaction R01067 (tkt), as in step 8 of reaction sequence 5.
8. D-Erythrose 4-phosphate + Glycerone phosphate <=> Sedoheptulose 1,7-bisphosphate. Sedoheptulose 1,7-bisphosphate <=> Glycerone phosphate + D-Erythrose 4-phosphate (R01829, EC 4.1.2.13). Catalysed by fructose-bisphosphate aldolase, class II: fba.
9. From the product of step 7: D-Erythrose 4-phosphate + D-Fructose 6-phosphate <=> Sedoheptulose 7-phosphate + D-Glyceraldehyde 3-phosphate. Reaction R08575 (tal), as in step 7 of reaction sequence 5.
10. From the product of step 8: Sedoheptulose 1,7-bisphosphate <=> Sedoheptulose 7-phosphate. Reaction R01845. No gene is listed for this step.
11. Sedoheptulose 7-phosphate + D-Glyceraldehyde 3-phosphate <=> D-Ribose 5-phosphate + D-Xylulose 5-phosphate. Reaction R01641 (tkt), as in step 6 of reaction sequence 5.
12. D-Ribose 5-phosphate <=> D-Ribulose 5-phosphate. Reaction R01056. No gene is listed for this step.
13. From the product of step 11: D-Xylulose 5-phosphate <=> D-Ribulose 5-phosphate. Reaction R01529 (rpe), as in step 4 of reaction sequence 5.
14. D-Ribulose 5-phosphate <=> D-Ribulose 1,5-bisphosphate. Reaction R01523. No gene is listed for this step.

## Reaction sequence 7 (genes listed for only part of it)
1. Nitrate <=> Nitrite. Nitrite + Acceptor + H2O <=> Nitrate + Reduced acceptor (R00798, EC 1.7.99.-). Catalysed by nitrate reductase / nitrite oxidoreductase, alpha subunit: LVJ80_11495; nitrate reductase / nitrite oxidoreductase, beta subunit: narH (LVJ80_11490); nitrate reductase gamma subunit: narI (LVJ80_11480).
2. Nitrite <=> Nitric oxide. Nitric oxide + H2O + Ferricytochrome c <=> Nitrite + Ferrocytochrome c + H+ (R00783, EC 1.7.2.1). Catalysed by nitrite reductase (NO-forming): nirK (LVJ80_06340). Alternatively: Nitric oxide + H2O + Oxidized azurin <=> Nitrite + Reduced azurin + H+ (R00785, EC 1.7.2.1). Catalysed by nitrite reductase (NO-forming): nirK.
3. Nitric oxide <=> Nitrous oxide. Reaction R00294. No gene is listed for this step.
4. Nitrous oxide <=> Nitrogen. Nitrogen + 2 Ferricytochrome c + H2O <=> Nitrous oxide + 2 Ferrocytochrome c + 2 H+ (R02804, EC 1.7.2.4). Catalysed by nitrous-oxide reductase: nosZ (LVJ80_04400).

## Reaction sequence 8 (genes listed for only part of it)
1. Sulfate <=> Adenylyl sulfate. ATP + Sulfate <=> Diphosphate + Adenylyl sulfate (R00529, EC 2.7.7.4). Catalysed by sulfate adenylyltransferase subunit 1: LVJ80_14400; sulfate adenylyltransferase subunit 2: cysD (LVJ80_14405).
2. Adenylyl sulfate <=> 3'-Phosphoadenylyl sulfate. Reaction R00509. No gene is listed for this step.
3. 3'-Phosphoadenylyl sulfate <=> Sulfite. Thioredoxin + 3'-Phosphoadenylyl sulfate <=> Thioredoxin disulfide + Sulfite + Adenosine 3',5'-bisphosphate (R02021, EC 1.8.4.8). Catalysed by phosphoadenosine phosphosulfate reductase: LVJ80_14410.
4. Sulfite <=> Hydrogen sulfide. Hydrogen sulfide + 3 NADP+ + 3 H2O <=> Sulfite + 3 NADPH + 3 H+ (R00858, EC 1.8.1.2). Catalysed by sulfite reductase (NADPH) flavoprotein alpha-component: LVJ80_14380; sulfite reductase (NADPH) hemoprotein beta-component: cysI (LVJ80_14170).

## Reaction sequence 9 (genes listed for only part of it)
1. Phosphoenolpyruvate <=> Oxaloacetate. Orthophosphate + Oxaloacetate <=> H2O + Phosphoenolpyruvate + CO2 (R00345, EC 4.1.1.31). Catalysed by phosphoenolpyruvate carboxylase: ppc (LVJ80_13725).
2. Oxaloacetate <=> (S)-Malate. Reaction R00343. No gene is listed for this step.
3. (S)-Malate <=> Pyruvate + CO2. (S)-Malate + NADP+ <=> Pyruvate + CO2 + NADPH + H+ (R00216, EC 1.1.1.40). Catalysed by malate dehydrogenase (oxaloacetate-decarboxylating)(NADP+): LVJ80_10640.
4. Pyruvate <=> Phosphoenolpyruvate. Reaction R00206. No gene is listed for this step.

## Further reactions
* Acetyl-CoA <=> Malonyl-CoA. ATP + Acetyl-CoA + HCO3- <=> ADP + Orthophosphate + Malonyl-CoA (R00742, EC 6.4.1.2). Catalysed by acetyl-CoA carboxylase, biotin carboxylase subunit: accC (LVJ80_14505); acetyl-CoA carboxylase carboxyl transferase subunit alpha: LVJ80_09300; acetyl-CoA carboxylase carboxyl transferase subunit beta: accD (LVJ80_08690); acetyl-CoA carboxylase biotin carboxyl carrier protein: accB (LVJ80_14500).
* Pyruvate <=> Phosphoenolpyruvate. ATP + Pyruvate + H2O <=> AMP + Phosphoenolpyruvate + Orthophosphate (R00199, EC 2.7.9.2). Catalysed by pyruvate, water dikinase: ppsA (LVJ80_06350).
* Isocitrate <=> cis-Aconitate. Isocitrate <=> cis-Aconitate + H2O (R01900, EC 4.2.1.3). Catalysed by aconitate hydratase 2 / 2-methylisocitrate dehydratase: acnB.
* cis-Aconitate <=> Citrate. Citrate <=> cis-Aconitate + H2O (R01325, EC 4.2.1.3). Catalysed by aconitate hydratase 2 / 2-methylisocitrate dehydratase: acnB.
* Oxaloacetate + Acetyl-CoA <=> Citrate. Citrate + CoA <=> Acetyl-CoA + H2O + Oxaloacetate (R00351, EC 2.3.3.1, 2.3.3.5). Catalysed by citrate synthase: gltA (LVJ80_07870); 2-methylcitrate synthase: prpC.
* 2-Oxoglutarate <=> L-Glutamate. L-Glutamate + NADP+ + H2O <=> 2-Oxoglutarate + Ammonia + NADPH + H+ (R00248, EC 1.4.1.4). Catalysed by glutamate dehydrogenase (NADP+): gdhA (LVJ80_13530).
* 5-Oxopentanoate <=> Glutarate. 5-Oxopentanoate + NAD+ + H2O <=> Glutarate + NADH + H+ (R02401, EC 1.2.1.20). Catalysed by succinate-semialdehyde dehydrogenase / glutarate-semialdehyde dehydrogenase: LVJ80_06510.
* L-Lysine <=> D-Lysine (R00460, EC 5.1.1.10). Catalysed by amino-acid racemase: LVJ80_13150.
* Glycine <=> L-Serine. 5,10-Methylenetetrahydrofolate + Glycine + H2O <=> Tetrahydrofolate + L-Serine (R00945, EC 2.1.2.1). Catalysed by glycine hydroxymethyltransferase: glyA (LVJ80_02950).
* Hydroxypyruvate <=> D-Glycerate. D-Glycerate + NAD+ <=> Hydroxypyruvate + NADH + H+ (R01388, EC 1.1.1.29). Catalysed by glycerate dehydrogenase: LVJ80_14555.
* D-Glycerate <=> 2-Phospho-D-glycerate. D-Glycerate + ATP <=> 2-Phospho-D-glycerate + ADP (R08572, EC 2.7.1.165). Catalysed by glycerate 2-kinase: LVJ80_04100.
* 2-Phospho-D-glycerate <=> Phosphoenolpyruvate. 2-Phospho-D-glycerate <=> Phosphoenolpyruvate + H2O (R00658, EC 4.2.1.11). Catalysed by enolase 1/2/3: eno (LVJ80_09465).
* 10-Formyltetrahydrofolate <=> 5,10-Methenyltetrahydrofolate. 5,10-Methenyltetrahydrofolate + H2O <=> 10-Formyltetrahydrofolate + H+ (R01655, EC 3.5.4.9). Catalysed by methylenetetrahydrofolate dehydrogenase (NADP+) / methenyltetrahydrofolate cyclohydrolase: folD (LVJ80_09870).
* 5,10-Methenyltetrahydrofolate <=> 5,10-Methylenetetrahydrofolate. 5,10-Methylenetetrahydrofolate + NADP+ <=> 5,10-Methenyltetrahydrofolate + NADPH (R01220, EC 1.5.1.5). Catalysed by methylenetetrahydrofolate dehydrogenase (NADP+) / methenyltetrahydrofolate cyclohydrolase: folD.
* 5,10-Methylenetetrahydrofolate <=> 5-Methyltetrahydrofolate. 5-Methyltetrahydrofolate + NAD+ <=> 5,10-Methylenetetrahydrofolate + NADH + H+ (R07168, EC 1.5.1.54). Catalysed by methylenetetrahydrofolate reductase (NADH): metF (LVJ80_09705).
* L-Aspartate <=> 4-Phospho-L-aspartate. ATP + L-Aspartate <=> ADP + 4-Phospho-L-aspartate (R00480, EC 2.7.2.4). Catalysed by aspartate kinase: LVJ80_10950.
* 4-Phospho-L-aspartate <=> L-Aspartate 4-semialdehyde. L-Aspartate 4-semialdehyde + Orthophosphate + NADP+ <=> 4-Phospho-L-aspartate + NADPH + H+ (R02291, EC 1.2.1.11). Catalysed by aspartate-semialdehyde dehydrogenase: asd (LVJ80_03755).
* 5-Carboxymethyl-2-hydroxymuconate <=> 5-Carboxy-2-oxohept-3-enedioate (R04379, EC 5.3.3.10). Catalysed by 5-carboxymethyl-2-hydroxymuconate isomerase: LVJ80_03060.
* Nitrate <=> Nitrite. Nitrate + Hydroquinone <=> Nitrite + Quinone + H2O (R09497, EC 1.7.5.1). Catalysed by nitrate reductase / nitrite oxidoreductase, alpha subunit: LVJ80_11495; nitrate reductase / nitrite oxidoreductase, beta subunit: narH; nitrate reductase gamma subunit: narI.
* Glycolate <=> Glyoxylate. Glycolate + NAD+ <=> Glyoxylate + NADH + H+ (R00717, EC 1.1.1.29). Catalysed by glycerate dehydrogenase: LVJ80_14555.
* Succinate <=> Succinyl-CoA. Succinyl-CoA + Acetate <=> Acetyl-CoA + Succinate (R10343, EC 2.8.3.18). Catalysed by succinyl-CoA:acetate CoA-transferase: LVJ80_11185.
* Pyruvate <=> Phosphoenolpyruvate. ATP + Pyruvate <=> ADP + Phosphoenolpyruvate (R00200, EC 2.7.1.40). Catalysed by pyruvate kinase: pyk (LVJ80_12770).
* Pyruvate <=> Acetyl-CoA. Pyruvate + CoA + NAD+ <=> Acetyl-CoA + CO2 + NADH + H+ (R00209, EC 1.2.1.104). Catalysed by pyruvate dehydrogenase E1 component: aceE (LVJ80_09200); pyruvate dehydrogenase E2 component (dihydrolipoyllysine-residue acetyltransferase): aceF (LVJ80_09215).
* Succinate semialdehyde <=> Succinate. Succinate semialdehyde + NAD+ + H2O <=> Succinate + NADH + H+ (R00713, EC 1.2.1.16). Catalysed by succinate-semialdehyde dehydrogenase / glutarate-semialdehyde dehydrogenase: LVJ80_06510.
* Succinate semialdehyde <=> Succinate. Succinate semialdehyde + NADP+ + H2O <=> Succinate + NADPH + H+ (R00714, EC 1.2.1.16, 1.2.1.79). Catalysed by succinate-semialdehyde dehydrogenase / glutarate-semialdehyde dehydrogenase: LVJ80_06510.
* 2-Oxoglutarate <=> Succinyl-CoA. 2-Oxoglutarate + CoA + NAD+ <=> Succinyl-CoA + CO2 + NADH + H+ (R08549, EC 1.2.1.105). Catalysed by 2-oxoglutarate dehydrogenase E2 component (dihydrolipoamide succinyltransferase): odhB (LVJ80_07860).
* L-Glutamate <=> L-Glutamyl-tRNA(Glu). tRNA(Glu) + L-Glutamate + ATP <=> L-Glutamyl-tRNA(Glu) + Diphosphate + AMP (R05578, EC 6.1.1.17). Catalysed by glutamyl-tRNA synthetase: gltX (LVJ80_11020).
* L-Glutamyl-tRNA(Glu) <=> (S)-4-Amino-5-oxopentanoate. L-Glutamyl-tRNA(Glu) + NADPH + H+ <=> (S)-4-Amino-5-oxopentanoate + tRNA(Glu) + NADP+ (R04109, EC 1.2.1.70). Catalysed by glutamyl-tRNA reductase: hemA (LVJ80_01175).
* (S)-4-Amino-5-oxopentanoate <=> 5-Aminolevulinate. 5-Aminolevulinate <=> (S)-4-Amino-5-oxopentanoate (R02272, EC 5.4.3.8). Catalysed by glutamate-1-semialdehyde 2,1-aminomutase: hemL (LVJ80_04085).
* 5-Aminolevulinate <=> Porphobilinogen. 2 5-Aminolevulinate <=> Porphobilinogen + 2 H2O (R00036, EC 4.2.1.24). Catalysed by porphobilinogen synthase: hemB (LVJ80_14120).
* Porphobilinogen <=> Hydroxymethylbilane. 4 Porphobilinogen + H2O <=> Hydroxymethylbilane + 4 Ammonia (R00084, EC 2.5.1.61). Catalysed by hydroxymethylbilane synthase: hemC (LVJ80_08780).
* Hydroxymethylbilane <=> Uroporphyrinogen III. Hydroxymethylbilane <=> Uroporphyrinogen III + H2O (R03165, EC 4.2.1.75). Catalysed by uroporphyrinogen-III synthase: LVJ80_06085.
* Uroporphyrinogen III <=> Precorrin 2. 2 S-Adenosyl-L-methionine + Uroporphyrinogen III <=> 2 S-Adenosyl-L-homocysteine + Precorrin 2 (R03194, EC 2.1.1.107). Catalysed by uroporphyrin-III C-methyltransferase / precorrin-2 dehydrogenase / sirohydrochlorin ferrochelatase: cysG (LVJ80_14415); uroporphyrin-III C-methyltransferase: LVJ80_06090.
* Precorrin 2 <=> Sirohydrochlorin. Precorrin 2 + NAD+ <=> Sirohydrochlorin + NADH + H+ (R03947, EC 1.3.1.76). Catalysed by uroporphyrin-III C-methyltransferase / precorrin-2 dehydrogenase / sirohydrochlorin ferrochelatase: cysG.
* D-Ribose 5-phosphate <=> 5-Phospho-alpha-D-ribose 1-diphosphate. ATP + D-Ribose 5-phosphate <=> AMP + 5-Phospho-alpha-D-ribose 1-diphosphate (R01049, EC 2.7.6.1). Catalysed by ribose-phosphate pyrophosphokinase: LVJ80_13575.
* L-Serine <=> O-Acetyl-L-serine. L-Serine + Acetyl-CoA <=> O-Acetyl-L-serine + CoA (R00586, EC 2.3.1.30). Catalysed by serine O-acetyltransferase: cysE (LVJ80_07770).
* Hydrogen sulfide + O-Acetyl-L-serine <=> Acetate + L-Cysteine. O-Acetyl-L-serine + Hydrogen sulfide <=> L-Cysteine + Acetate (R00897, EC 2.5.1.47). Catalysed by cysteine synthase: cysK (LVJ80_11090).
* L-Serine <=> 5,10-Methylenetetrahydromethanopterin. L-Serine + 5,6,7,8-Tetrahydromethanopterin <=> 5,10-Methylenetetrahydromethanopterin + Glycine + H2O (R09099, EC 2.1.2.1). Catalysed by glycine hydroxymethyltransferase: glyA.
* 2-Phospho-D-glycerate <=> 3-Phospho-D-glycerate (R01518, EC 5.4.2.11). Catalysed by 2,3-bisphosphoglycerate-dependent phosphoglycerate mutase: LVJ80_03285.
* alpha-D-Glucose 6-phosphate <=> beta-D-Fructose 6-phosphate (R02740, EC 5.3.1.9). Catalysed by glucose-6-phosphate isomerase: pgi.
* 4-Hydroxybenzoate <=> Phenol. 4-Hydroxybenzoate <=> Phenol + CO2 (R01238, EC 4.1.1.61). Catalysed by flavin prenyltransferase: LVJ80_08450.
* Formate <=> CO2. Formate + NAD+ <=> H+ + CO2 + NADH (R00519, EC 1.17.1.9). Catalysed by formate dehydrogenase iron-sulfur subunit: fdxH (LVJ80_05605); formate dehydrogenase subunit gamma: LVJ80_05610.
* S-Formylglutathione <=> Formate. S-Formylglutathione + H2O <=> Formate + Glutathione (R00527, EC 3.1.2.12). Catalysed by S-formylglutathione hydrolase: fghA (LVJ80_03455).
* D-Gluconic acid <=> 6-Phospho-D-gluconate. ATP + D-Gluconic acid <=> ADP + 6-Phospho-D-gluconate (R01737, EC 2.7.1.12). Catalysed by gluconokinase: LVJ80_02810.
* L-Aspartate 4-semialdehyde <=> (2S,4S)-4-Hydroxy-2,3,4,5-tetrahydrodipicolinate. L-Aspartate 4-semialdehyde + Pyruvate <=> (2S,4S)-4-Hydroxy-2,3,4,5-tetrahydrodipicolinate + H2O (R10147, EC 4.3.3.7). Catalysed by 4-hydroxy-tetrahydrodipicolinate synthase: dapA (LVJ80_11150).
* 5-Hydroxyisourate <=> 5-Hydroxy-2-oxo-4-ureido-2,5-dihydro-1H-imidazole-5-carboxylate. 5-Hydroxyisourate + H2O <=> 5-Hydroxy-2-oxo-4-ureido-2,5-dihydro-1H-imidazole-5-carboxylate (R06601, EC 3.5.2.17). Catalysed by 5-hydroxyisourate hydrolase: uraH (LVJ80_02150).
* Ammonia <=> L-Glutamine. ATP + L-Glutamate + Ammonia <=> ADP + Orthophosphate + L-Glutamine (R00253, EC 6.3.1.2). Catalysed by glutamine synthetase: glnA (LVJ80_12740).
* O-Succinyl-L-homoserine + Hydrogen sulfide <=> L-Homocysteine + Succinate (R01288, EC 2.5.1.48, 2.5.1.-). Catalysed by cystathionine gamma-synthase: LVJ80_06325; O-succinylhomoserine sulfhydrylase: metZ (LVJ80_07300), metZ (LVJ80_07620).
* D-Glucose 1-phosphate <=> UDP-glucose. UTP + D-Glucose 1-phosphate <=> Diphosphate + UDP-glucose (R00289, EC 2.7.7.9). Catalysed by UTP--glucose-1-phosphate uridylyltransferase: galU (LVJ80_00855).
* O-Phospho-L-serine <=> L-Serine. O-Phospho-L-serine + H2O <=> L-Serine + Orthophosphate (R00582, EC 3.1.3.3). Catalysed by phosphoserine phosphatase: serB (LVJ80_06520).
* (R)-Lactate <=> Pyruvate. (R)-Lactate + NAD+ <=> Pyruvate + NADH + H+ (R00704, EC 1.1.1.28). Catalysed by D-lactate dehydrogenase (quinone): dld (LVJ80_09670).
* D-Fructose 1-phosphate <=> Glycerone phosphate. D-Fructose 1-phosphate <=> Glycerone phosphate + D-Glyceraldehyde (R02568, EC 4.1.2.13). Catalysed by fructose-bisphosphate aldolase, class II: fba.
* alpha-D-Glucose <=> beta-D-Glucose (R01602, EC 5.1.3.3). Catalysed by aldose 1-epimerase: LVJ80_06825.
* beta-D-Glucose <=> beta-D-Glucose 6-phosphate. ATP + beta-D-Glucose <=> ADP + beta-D-Glucose 6-phosphate (R01600, EC 2.7.1.2). Catalysed by glucokinase: LVJ80_01360.
* alpha-D-Glucose <=> alpha-D-Glucose 6-phosphate. ATP + alpha-D-Glucose <=> ADP + alpha-D-Glucose 6-phosphate (R01786, EC 2.7.1.2). Catalysed by glucokinase: LVJ80_01360.
* Pyridoxamine <=> Pyridoxal. Pyridoxamine + H2O + Oxygen <=> Pyridoxal + Ammonia + Hydrogen peroxide (R01710, EC 1.4.3.5). Catalysed by pyridoxamine 5'-phosphate oxidase: pdxH (LVJ80_04280).
* Pyridoxine <=> Pyridoxal. Pyridoxine + Oxygen <=> Pyridoxal + Hydrogen peroxide (R01711, EC 1.4.3.5). Catalysed by pyridoxamine 5'-phosphate oxidase: pdxH.
* L-Homoserine <=> O-Phospho-L-homoserine. ATP + L-Homoserine <=> ADP + O-Phospho-L-homoserine (R01771, EC 2.7.1.39). Catalysed by homoserine kinase type II: thrB (LVJ80_08415).
* O-Phospho-L-homoserine <=> L-Threonine. O-Phospho-L-homoserine + H2O <=> L-Threonine + Orthophosphate (R01466, EC 4.2.3.1). Catalysed by threonine synthase: thrC (LVJ80_07920).
* L-Threonine <=> Glycine. L-Threonine <=> Glycine + Acetaldehyde (R00751, EC 4.1.2.48). Catalysed by threonine aldolase: LVJ80_01915.
* L-Homoserine <=> L-Aspartate 4-semialdehyde. L-Homoserine + NAD+ <=> L-Aspartate 4-semialdehyde + NADH + H+ (R01773, EC 1.1.1.3). Catalysed by homoserine dehydrogenase: LVJ80_13215.
* L-Homoserine <=> L-Aspartate 4-semialdehyde. L-Homoserine + NADP+ <=> L-Aspartate 4-semialdehyde + NADPH + H+ (R01775, EC 1.1.1.3). Catalysed by homoserine dehydrogenase: LVJ80_13215.
* L-Homoserine <=> O-Succinyl-L-homoserine. Succinyl-CoA + L-Homoserine <=> CoA + O-Succinyl-L-homoserine (R01777, EC 2.3.1.46). Catalysed by homoserine O-acetyltransferase/O-succinyltransferase: LVJ80_12005.
* (S)-Lactate <=> Pyruvate. (S)-Lactate + NAD+ <=> Pyruvate + NADH + H+ (R00703, EC 1.1.1.27). Catalysed by L-lactate dehydrogenase: LVJ80_01875.
* N-Succinyl-LL-2,6-diaminoheptanedioate <=> LL-2,6-Diaminoheptanedioate. N-Succinyl-LL-2,6-diaminoheptanedioate + H2O <=> Succinate + LL-2,6-Diaminoheptanedioate (R02734, EC 3.5.1.18). Catalysed by succinyl-diaminopimelate desuccinylase: dapE (LVJ80_10915).
* LL-2,6-Diaminoheptanedioate <=> meso-2,6-Diaminoheptanedioate (R02735, EC 5.1.1.7). Catalysed by diaminopimelate epimerase: dapF (LVJ80_06345).
* meso-2,6-Diaminoheptanedioate <=> L-Lysine. meso-2,6-Diaminoheptanedioate <=> L-Lysine + CO2 (R00451, EC 4.1.1.20). Catalysed by diaminopimelate decarboxylase: lysA (LVJ80_12580).
* O-Phospho-L-serine <=> 3-Phosphonooxypyruvate. O-Phospho-L-serine + 2-Oxoglutarate <=> 3-Phosphonooxypyruvate + L-Glutamate (R04173, EC 2.6.1.52). Catalysed by phosphoserine aminotransferase: serC (LVJ80_13015).
* 2,3,4,5-Tetrahydrodipicolinate <=> (2S,4S)-4-Hydroxy-2,3,4,5-tetrahydrodipicolinate. 2,3,4,5-Tetrahydrodipicolinate + NAD+ + H2O <=> (2S,4S)-4-Hydroxy-2,3,4,5-tetrahydrodipicolinate + NADH + H+ (R04198, EC 1.17.1.8). Catalysed by 4-hydroxy-tetrahydrodipicolinate reductase: dapB (LVJ80_03180).
* 2,3,4,5-Tetrahydrodipicolinate <=> (2S,4S)-4-Hydroxy-2,3,4,5-tetrahydrodipicolinate. 2,3,4,5-Tetrahydrodipicolinate + NADP+ + H2O <=> (2S,4S)-4-Hydroxy-2,3,4,5-tetrahydrodipicolinate + NADPH + H+ (R04199, EC 1.17.1.8). Catalysed by 4-hydroxy-tetrahydrodipicolinate reductase: dapB.
* 2,3,4,5-Tetrahydrodipicolinate <=> N-Succinyl-2-L-amino-6-oxoheptanedioate. Succinyl-CoA + 2,3,4,5-Tetrahydrodipicolinate + H2O <=> CoA + N-Succinyl-2-L-amino-6-oxoheptanedioate (R04365, EC 2.3.1.117). Catalysed by 2,3,4,5-tetrahydropyridine-2,6-dicarboxylate N-succinyltransferase: dapD (LVJ80_01105).
* N-Succinyl-LL-2,6-diaminoheptanedioate <=> N-Succinyl-2-L-amino-6-oxoheptanedioate. N-Succinyl-LL-2,6-diaminoheptanedioate + 2-Oxoglutarate <=> N-Succinyl-2-L-amino-6-oxoheptanedioate + L-Glutamate (R04475, EC 2.6.1.17). Catalysed by acetylornithine/N-succinyldiaminopimelate aminotransferase: LVJ80_10565; N-succinyldiaminopimelate aminotransferase: dapC (LVJ80_10545).
* L-Fucono-1,5-lactone <=> L-Fuconate. L-Fucono-1,5-lactone + H2O <=> L-Fuconate (R10689, EC 3.1.1.120). Catalysed by L-fucono-1,5-lactonase: LVJ80_02365.
* L-Fuconate <=> 2-Dehydro-3-deoxy-L-fuconate. L-Fuconate <=> 2-Dehydro-3-deoxy-L-fuconate + H2O (R03688, EC 4.2.1.68). Catalysed by L-fuconate dehydratase: LVJ80_02360.
* 2-Dehydro-3-deoxy-L-fuconate <=> 2,4-Diketo-3-deoxy-L-fuconate. 2-Dehydro-3-deoxy-L-fuconate + NAD+ <=> 2,4-Diketo-3-deoxy-L-fuconate + NADH + H+ (R10690, EC 1.1.1.434). Catalysed by 2-dehydro-3-deoxy-L-fuconate 4-dehydrogenase: LVJ80_02350.
* beta-L-Fucopyranose <=> L-Fucono-1,5-lactone. beta-L-Fucopyranose + NADP+ <=> L-Fucono-1,5-lactone + NADPH + H+ (R13105, EC 1.1.1.435). Catalysed by L-fucose dehydrogenase: LVJ80_02370.

## Other genes on the map
* fdx (LVJ80_01640): ISC system 2Fe-2S type ferredoxin [K04755]

This pathway is Microbial metabolism in diverse environments - Alysiella crassa.
KEGG pathway acrs01120
Class: Pathway map

## Modules complete in this genome
* Pentose phosphate pathway, oxidative phase, glucose-6P => ribulose-5P (M00006)
* Entner-Doudoroff pathway, glucose-6P => glyceraldehyde-3P + pyruvate (M00008)
* Phosphate acetyltransferase-acetate kinase pathway, acetyl-CoA => acetate (M00579)
* Methylcitrate cycle (M00982)

## Related pathways
* Glycolysis / Gluconeogenesis; Citrate cycle (TCA cycle); Pentose phosphate pathway; Fructose and mannose metabolism; Purine metabolism; Glycine, serine and threonine metabolism; Lysine biosynthesis; Lysine degradation; Tyrosine metabolism; Phenylalanine metabolism; Inositol phosphate metabolism; Pyruvate metabolism; Glyoxylate and dicarboxylate metabolism; Methane metabolism; Vitamin B6 metabolism; Nicotinate and nicotinamide metabolism; Nitrogen metabolism; Sulfur metabolism
